One subsystem of AGORA2 Enterococcus faecalis T11, a genome-scale metabolic model of Enterococcus faecalis T11, version 2.01: 172 reactions and 186 genes (part 2 of 2).

reaction | equation | compartment | EC | gene rule | PMID
Glycyl-L-phenylalanine transport via ABC system | ATP [cytosol] + Glycylphenylalanine [extracellular space] + Water [cytosol] => ADP [cytosol] + Glycylphenylalanine [cytosol] + proton [cytosol] + hydrogenphosphate [cytosol] | several | - | (EFMG_RS04580 or EFMG_RS07475) or (EFMG_RS07465 or EFMG_RS04570) or (EFMG_RS04585 or EFMG_RS07470) or (EFMG_RS04565 or EFMG_RS11305 or EFMG_RS04455 or EFMG_RS07450 or EFMG_RS06995 or EFMG_RS08910 or EFMG_RS15770 or EFMG_RS04270 or EFMG_RS12655 or EFMG_RS16615 or EFMG_RS09500) | -
Glycyl-L-proline transport via ABC system | ATP [cytosol] + Glycylproline [extracellular space] + Water [cytosol] => ADP [cytosol] + Glycylproline [cytosol] + proton [cytosol] + hydrogenphosphate [cytosol] | several | - | (EFMG_RS04580 or EFMG_RS07475) or (EFMG_RS04570 or EFMG_RS07465) or (EFMG_RS07470 or EFMG_RS04585) or (EFMG_RS04565 or EFMG_RS04455 or EFMG_RS11305 or EFMG_RS07450 or EFMG_RS06995 or EFMG_RS08910 or EFMG_RS15770 or EFMG_RS12655 or EFMG_RS04270 or EFMG_RS16615 or EFMG_RS09500) | -
Glycyl-L-tyrosine transport via ABC system | ATP [cytosol] + Glycyl-L-tyrosine [extracellular space] + Water [cytosol] => ADP [cytosol] + Glycyl-L-tyrosine [cytosol] + proton [cytosol] + hydrogenphosphate [cytosol] | several | - | (EFMG_RS04580 or EFMG_RS07475) or (EFMG_RS07465 or EFMG_RS04570) or (EFMG_RS07470 or EFMG_RS04585) or (EFMG_RS06995 or EFMG_RS08910 or EFMG_RS15770 or EFMG_RS12655 or EFMG_RS04270 or EFMG_RS09500 or EFMG_RS16615 or EFMG_RS04565 or EFMG_RS04455 or EFMG_RS11305 or EFMG_RS07450) | -
Glycine Reversible Transport via Proton Symport | Glycine [extracellular space] + proton [extracellular space] <=> Glycine [cytosol] + proton [cytosol] | several | - | 565640.5.2022_7.peg | -
guanine transport in via proton symport | Guanine [extracellular space] + proton [extracellular space] => Guanine [cytosol] + proton [cytosol] | several | - | - | -
H2O Transport via Diffusion | Water [extracellular space] <=> Water [cytosol] | several | - | - | -
Heme transport via ABC system | ATP [cytosol] + Water [cytosol] + Protoheme [extracellular space] => ADP [cytosol] + proton [cytosol] + Protoheme [cytosol] + hydrogenphosphate [cytosol] | several | 3.6.3.41 | - | -
Mercury (Hg+2) ABC transporter | ATP [cytosol] + Water [cytosol] + Hg2+ [cytosol] => ADP [cytosol] + proton [cytosol] + Hg2+ [extracellular space] + hydrogenphosphate [cytosol] | several | - | EFMG_RS07295 or EFMG_RS11115 or EFMG_RS15300 or EFMG_RS06775 | -
L-histidine reversible transport via proton symport | proton [extracellular space] + L-histidine [extracellular space] <=> proton [cytosol] + L-histidine [cytosol] | several | - | - | -
Hydroxymethylpyrimidine transport via ABC | 4-Amino-5-hydroxymethyl-2-methylpyrimidine [extracellular space] + ATP [cytosol] + Water [cytosol] => 4-Amino-5-hydroxymethyl-2-methylpyrimidine [cytosol] + ADP [cytosol] + proton [cytosol] + hydrogenphosphate [cytosol] | several | - | 565640.5.1914_28.peg or 565640.5.1915_29.peg or 565640.5.1916_26.peg | -
Hypoxanthine Transport | Hypoxanthine [extracellular space] <=> Hypoxanthine [cytosol] | several | - | EFMG_RS08105 or EFMG_RS03890 | -
L-isoleucine reversible transport via proton symport | proton [extracellular space] + L-isoleucine [extracellular space] <=> proton [cytosol] + L-isoleucine [cytosol] | several | - | EFMG_RS08285 | -
Lactulose transport via proton symport | proton [extracellular space] + Lactulose [extracellular space] <=> proton [cytosol] + Lactulose [cytosol] | several | - | - | -
lactose transport via ABC system (import) | ATP [cytosol] + Water [cytosol] + Lactose [extracellular space] => ADP [cytosol] + proton [cytosol] + Lactose [cytosol] + hydrogenphosphate [cytosol] | several | - | - | -
L-leucine reversible transport via proton symport | proton [extracellular space] + L-leucine [extracellular space] <=> proton [cytosol] + L-leucine [cytosol] | several | - | EFMG_RS08285 | -
L-lysine reversible transport via proton symport | proton [extracellular space] + L-lysine [extracellular space] <=> proton [cytosol] + L-lysine [cytosol] | several | - | 565640.5.901_25.peg | -
L-Lactate Reversible Transport via Proton Symport | proton [extracellular space] + L-lactate [extracellular space] <=> proton [cytosol] + L-lactate [cytosol] | several | - | - | -
maltohexaose transport via ABC system | ATP [cytosol] + Water [cytosol] + Maltohexaose [extracellular space] => ADP [cytosol] + proton [cytosol] + Maltohexaose [cytosol] + hydrogenphosphate [cytosol] | several | - | EFMG_RS10855 or EFMG_RS10850 or EFMG_RS10860 | -
Maltotriose transport via ABC system | ATP [cytosol] + Water [cytosol] + maltotriose [extracellular space] => ADP [cytosol] + proton [cytosol] + maltotriose [cytosol] + hydrogenphosphate [cytosol] | several | 3.6.3 | EFMG_RS10850 and EFMG_RS10855 and unknown gene and EFMG_RS10860 | -
maltose transport via ABC system | ATP [cytosol] + Water [cytosol] + Maltose [extracellular space] => ADP [cytosol] + proton [cytosol] + Maltose [cytosol] + hydrogenphosphate [cytosol] | several | 3.6.3.19 | (EFMG_RS14005 and EFMG_RS14010 and EFMG_RS14000) or EFMG_RS07605 or (EFMG_RS10860 and EFMG_RS10850 and EFMG_RS10855) | -
maltose transport via PEP:Pyr PTS | Maltose [extracellular space] + Phosphoenolpyruvate [cytosol] => Maltose 6-phosphate [cytosol] + Pyruvate [cytosol] | several | - | EFMG_RS06555 and (EFMG_RS07700 or EFMG_RS09060) and (EFMG_RS07700 or EFMG_RS09060) and unknown gene | -
L-malate reversible transport via proton symport | proton [extracellular space] + L-malate [extracellular space] <=> proton [cytosol] + L-malate [cytosol] | several | - | - | -
mannose transport via ABC transporter | ATP [cytosol] + Water [cytosol] + D-Mannose [extracellular space] => ADP [cytosol] + proton [cytosol] + D-Mannose [cytosol] + hydrogenphosphate [cytosol] | several | - | - | -
D-mannose transport via PEP:Pyr PTS | D-Mannose [extracellular space] + Phosphoenolpyruvate [cytosol] => D-Mannose 6-phosphate [cytosol] + Pyruvate [cytosol] | several | - | (EFMG_RS13280 or EFMG_RS05060 or EFMG_RS09080) or (EFMG_RS06555 and (EFMG_RS09085 or EFMG_RS13285 or EFMG_RS05055) and unknown gene and (EFMG_RS09090 or EFMG_RS0103265 or EFMG_RS09095 or EFMG_RS06065 or EFMG_RS13290) and (EFMG_RS09090 or EFMG_RS13295)) | -
L-methionyl-L-alanine transport via ABC system | ATP [cytosol] + Water [cytosol] + L-methionyl-L-alanine [extracellular space] => ADP [cytosol] + proton [cytosol] + L-methionyl-L-alanine [cytosol] + hydrogenphosphate [cytosol] | several | - | (EFMG_RS04580 or EFMG_RS07475) or (EFMG_RS07465 or EFMG_RS04570) or (EFMG_RS07470 or EFMG_RS04585) or (EFMG_RS09500 or EFMG_RS16615 or EFMG_RS04270 or EFMG_RS12655 or EFMG_RS15770 or EFMG_RS06995 or EFMG_RS08910 or EFMG_RS07450 or EFMG_RS11305 or EFMG_RS04455 or EFMG_RS04565) | -
D-methionine transport via ABC system | ATP [cytosol] + Water [cytosol] + D-Methionine [extracellular space] => ADP [cytosol] + proton [cytosol] + D-Methionine [cytosol] + hydrogenphosphate [cytosol] | several | - | (WP_002359679.1 or EFMG_RS14870 or EFMG_RS13625 or EFMG_RS04985) and unknown gene and (EFMG_RS13630 or EFMG_RS14875) | -
L-methionine S-oxide transport via ABC system | ATP [cytosol] + Water [cytosol] + L-Methionine Sulfoxide [extracellular space] => ADP [cytosol] + proton [cytosol] + L-Methionine Sulfoxide [cytosol] + hydrogenphosphate [cytosol] | several | - | (EFMG_RS14875 or EFMG_RS13630) and unknown gene and (EFMG_RS14870 or WP_002359679.1 or EFMG_RS04985 or EFMG_RS13625) | -
L-methionine R-oxide transport via ABC system | ATP [cytosol] + Water [cytosol] + L-methionine-R-sulfoxide [extracellular space] => ADP [cytosol] + proton [cytosol] + L-methionine-R-sulfoxide [cytosol] + hydrogenphosphate [cytosol] | several | - | unknown gene and (EFMG_RS13630 or EFMG_RS14875) and (EFMG_RS04985 or EFMG_RS13625 or EFMG_RS14870 or WP_002359679.1) | -
L-methionine transport via ABC system | ATP [cytosol] + Water [cytosol] + L-methionine [extracellular space] => ADP [cytosol] + proton [cytosol] + L-methionine [cytosol] + hydrogenphosphate [cytosol] | several | - | 565640.5.1460_25.peg or 565640.5.1462_23.peg or 565640.5.1469_28.peg or 565640.5.1470_27.peg or 565640.5.1471_26.peg or 565640.5.263_25.peg or 565640.5.264_24.peg or 565640.5.265_24.peg or 565640.5.266_23.peg | -
Menaquinone Secretion/ Uptake (Menaquinone 8) | Menaquinone 8 [cytosol] <=> Menaquinone 8 [extracellular space] | several | - | - | -
mannitol transport via PEP:Pyr PTS | D-Mannitol [extracellular space] + Phosphoenolpyruvate [cytosol] => D-Mannitol 1-phosphate [cytosol] + Pyruvate [cytosol] | several | - | EFMG_RS06555 and (EFMG_RS05835 or EFMG_RS05855) and (EFMG_RS05855 or EFMG_RS05835) and (EFMG_RS05860 or EFMG_RS05845) and unknown gene | -
manganese transport via ABC system | ATP [cytosol] + Water [cytosol] + Mn2+ [extracellular space] => ADP [cytosol] + proton [cytosol] + Mn2+ [cytosol] + hydrogenphosphate [cytosol] | several | 3.6.3.35 | unknown gene and EFMG_RS13595 and EFMG_RS13605 and EFMG_RS13600 | -
manganese transport in via proton symport | proton [extracellular space] + Mn2+ [extracellular space] => proton [cytosol] + Mn2+ [cytosol] | several | - | EFMG_RS13050 or EFMG_RS09485 | -
Menaquinone 7 secretion | Menaquinone 7 [cytosol] => Menaquinone 7 [extracellular space] | several | - | - | -
Transport of Thf, Extracellular | 5-Methyltetrahydrofolate [cytosol] => 5-Methyltetrahydrofolate [extracellular space] | several | - | - | -
Nicotinic acid transport in via ABC transporter | ATP [cytosol] + Water [cytosol] + Nicotinate [extracellular space] => ADP [cytosol] + proton [cytosol] + Nicotinate [cytosol] + hydrogenphosphate [cytosol] | several | - | 565640.5.767.peg | -
Sodium Proton Antiporter (H:Na Is 1:1) | proton [extracellular space] + Sodium [cytosol] <=> proton [cytosol] + Sodium [extracellular space] | several | - | (EFMG_RS05575 or EFMG_RS11615) or ((WP_002363118.1 or WP_002383673.1) and (EFMG_RS05575 or EFMG_RS11615)) | -
Transport of Ammonium ion | Ammonium [extracellular space] <=> Ammonium [cytosol] | several | 3.2.1.18 | - | -
NMN permease | NMN [extracellular space] => NMN [cytosol] | several | - | 565640.5.584_8.peg | -
O2 transport in via diffusion | O2 [extracellular space] => O2 [cytosol] | several | - | - | -
Lead (Pb+2) ABC transporter | ATP [cytosol] + Water [cytosol] + Lead [cytosol] => ADP [cytosol] + proton [cytosol] + Lead [extracellular space] + hydrogenphosphate [cytosol] | several | - | EFMG_RS07295 or EFMG_RS11115 or EFMG_RS15300 or EFMG_RS06775 | -
phosphate transport via ABC system | ATP [cytosol] + Water [cytosol] + hydrogenphosphate [extracellular space] => ADP [cytosol] + proton [cytosol] + 2 hydrogenphosphate [cytosol] | several | 3.6.3.27 | (EFMG_RS12475 or EFMG_RS12470) and (EFMG_RS12230 or EFMG_RS12490) and EFMG_RS12480 and EFMG_RS12485 | -
Transport of Orthophosphate | proton [extracellular space] + hydrogenphosphate [extracellular space] <=> proton [cytosol] + hydrogenphosphate [cytosol] | several | 3.2.1.18 | EFMG_RS14610 | -
Pantothenate transport via ECF transporter | ATP [cytosol] + Water [cytosol] + (R)-Pantothenate [extracellular space] => ADP [cytosol] + proton [cytosol] + hydrogenphosphate [cytosol] + (R)-Pantothenate [cytosol] | several | - | - | -
Diphosphate export via proton symport | proton [cytosol] + Diphosphate [cytosol] => proton [extracellular space] + Diphosphate [extracellular space] | several | - | EFMG_RS14610 | -
L-proline transport via ABC system | ATP [cytosol] + Water [cytosol] + L-proline [extracellular space] => ADP [cytosol] + proton [cytosol] + hydrogenphosphate [cytosol] + L-proline [cytosol] | several | - | EFMG_RS06380 or EFMG_RS06385 | -
Putrescine-ABC transport | ATP [cytosol] + Water [cytosol] + Putrescine [extracellular space] => ADP [cytosol] + proton [cytosol] + hydrogenphosphate [cytosol] + Putrescine [cytosol] | several | 3.6.3.31 | (EFMG_RS10260 or EFMG_RS15415) and unknown gene and (EFMG_RS10265 or EFMG_RS15425) and unknown gene and (EFMG_RS10255 or EFMG_RS15420) and unknown gene and (EFMG_RS10270 or EFMG_RS15410) | -
Pyridoxamine transport via ECF transporter | ATP [cytosol] + Water [cytosol] + Pyridoxamine [extracellular space] => ADP [cytosol] + proton [cytosol] + hydrogenphosphate [cytosol] + Pyridoxamine [cytosol] | several | - | - | -
Pyridoxine transport via ECF transporter | ATP [cytosol] + Water [cytosol] + Pyridoxine [extracellular space] => ADP [cytosol] + proton [cytosol] + hydrogenphosphate [cytosol] + Pyridoxine [cytosol] | several | - | - | -
Pyridoxal transport via ECF transporter | ATP [cytosol] + Water [cytosol] + Pyridoxal [extracellular space] => ADP [cytosol] + proton [cytosol] + hydrogenphosphate [cytosol] + Pyridoxal [cytosol] | several | - | - | -
Ubiquinone-8 uptake via ABC transporter | ATP [cytosol] + Water [cytosol] + Ubiquinone-8 [extracellular space] => ADP [cytosol] + proton [cytosol] + hydrogenphosphate [cytosol] + Ubiquinone-8 [cytosol] | several | - | - | -
beta-glucuronidase reaction product export R406 | R406 [cytosol] => R406 [extracellular space] | several | - | - | -
R788 (Fostamatinib) transport in via proton symport | proton [extracellular space] + R788 (Fostamatinib) [extracellular space] => proton [cytosol] + R788 (Fostamatinib) [cytosol] | several | - | - | -
riboflavin transport in via proton symport | proton [extracellular space] + Riboflavin [extracellular space] => proton [cytosol] + Riboflavin [cytosol] | several | - | EFMG_RS11455 | -
Postulated Transport Reaction | Riboflavin [extracellular space] <=> Riboflavin [cytosol] | several | - | 565640.5.2270.peg | -
salicin transport via PEP:Pyr PTS | Phosphoenolpyruvate [cytosol] + Salicin [extracellular space] => Pyruvate [cytosol] + Salicin 6-phosphate [cytosol] | several | - | unknown gene and (EFMG_RS05455 or EFMG_RS11770 or EFMG_RS15180) and (EFMG_RS15180 or EFMG_RS11770 or EFMG_RS05455) and (EFMG_RS15180 or EFMG_RS11770 or EFMG_RS05455) and EFMG_RS06555 | -
D sorbitol transport via PEPPyr PTS | Phosphoenolpyruvate [cytosol] + D-glucitol [extracellular space] => Pyruvate [cytosol] + D-Sorbitol 6-phosphate [cytosol] | several | - | EFMG_RS06555 and EFMG_RS09310 and unknown gene and EFMG_RS09315 and EFMG_RS09320 | -
L-serine reversible transport via proton symport | proton [extracellular space] + L-serine [extracellular space] <=> proton [cytosol] + L-serine [cytosol] | several | - | - | -
sulfate transport in via proton symport | proton [extracellular space] + sulfate [extracellular space] <=> proton [cytosol] + sulfate [cytosol] | several | - | EFMG_RS04105 or WP_002379187.1 or EFMG_RS07520 | -
spermidine transport via ABC system | ATP [cytosol] + Water [cytosol] + Spermidine [extracellular space] => ADP [cytosol] + proton [cytosol] + hydrogenphosphate [cytosol] + Spermidine [cytosol] | several | 3.6.3.31 | (EFMG_RS15425 or EFMG_RS10265) and (EFMG_RS15420 or EFMG_RS10255) and unknown gene and (EFMG_RS10260 or EFMG_RS15415) and unknown genes and (EFMG_RS15410 or EFMG_RS10270) | -
succinate transport via proton symport | proton [extracellular space] + Succinate [extracellular space] <=> proton [cytosol] + Succinate [cytosol] | several | - | - | -
sucrose transport via PEP:Pyr PTS | Phosphoenolpyruvate [cytosol] + Sucrose [extracellular space] => Pyruvate [cytosol] + Sucrose 6-phosphate [cytosol] | several | 2.7.1.69 | EFMG_RS06555 and (EFMG_RS14575 or EFMG_RS11740) and (EFMG_RS14575 or EFMG_RS11740) and unknown gene | -
Tetrahydrofolate secretion | 5,6,7,8-Tetrahydrofolate [cytosol] => 5,6,7,8-Tetrahydrofolate [extracellular space] | several | - | - | -
thiamine transport via ABC system | ATP [cytosol] + Water [cytosol] + Thiamin [extracellular space] => ADP [cytosol] + proton [cytosol] + hydrogenphosphate [cytosol] + Thiamin [cytosol] | several | - | 565640.5.132.peg | -
Thiamine Transport in via Proton Antiport | proton [cytosol] + Thiamin [extracellular space] <=> proton [extracellular space] + Thiamin [cytosol] | several | - | EFMG_RS05285 | -
L-threonine reversible transport via proton symport | proton [extracellular space] + L-threonine [extracellular space] <=> proton [cytosol] + L-threonine [cytosol] | several | - | - | -
Trimethylamine N-oxide transport via proton symport, reversible | proton [extracellular space] + Trimethylamine N-oxide [extracellular space] <=> proton [cytosol] + Trimethylamine N-oxide [cytosol] | several | - | - | -
Trimethylamine transport via proton symport, reversible | proton [extracellular space] + trimethylamine [extracellular space] <=> proton [cytosol] + trimethylamine [cytosol] | several | - | - | -
trehalose transport via PEP:Pyr PTS | Phosphoenolpyruvate [cytosol] + Trehalose [extracellular space] => Pyruvate [cytosol] + alpha,alpha-Trehalose 6-phosphate [cytosol] | several | 2.7.1.69 | unknown gene and EFMG_RS13960 and EFMG_RS13960 and EFMG_RS06555 | -
L-tryptophan reversible transport via proton symport | proton [extracellular space] + L-tryptophan [extracellular space] <=> proton [cytosol] + L-tryptophan [cytosol] | several | - | - | -
Tyramine transport in via proton symport reversible | proton [extracellular space] + Tyramine [extracellular space] <=> proton [cytosol] + Tyramine [cytosol] | several | - | - | -
L-tyrosine reversible transport via proton symport | proton [extracellular space] + L-tyrosine [extracellular space] <=> proton [cytosol] + L-tyrosine [cytosol] | several | - | 565640.5.486.peg | -
uracil transport in via proton symport | proton [extracellular space] + uracil [extracellular space] => proton [cytosol] + uracil [cytosol] | several | - | EFMG_RS05285 or (WP_002357410.1 or EFMG_RS12305) | -
L-valine reversible transport via proton symport | proton [extracellular space] + L-valine [extracellular space] <=> proton [cytosol] + L-valine [cytosol] | several | - | EFMG_RS08285 | -
xanthine transport in via proton symport | proton [extracellular space] + Xanthine [extracellular space] => proton [cytosol] + Xanthine [cytosol] | several | - | 565640.5.1580.peg or 565640.5.1640.peg | -
zinc transport via ABC system | ATP [cytosol] + Water [cytosol] + Zinc [extracellular space] => ADP [cytosol] + proton [cytosol] + hydrogenphosphate [cytosol] + Zinc [cytosol] | several | 3.6.3.5 | EFMG_RS08940 and EFMG_RS08930 and EFMG_RS08935 | -
Major Facilitator (Mfs) Tcdb:2.A.18.6.3 | L-glutamate [extracellular space] + Sodium [extracellular space] => L-glutamate [cytosol] + Sodium [cytosol] | several | - | EFMG_RS05745 | -
Major Facilitator(MFS) TCDB:2.A.1.14.6 | Chloride [extracellular space] <=> Chloride [cytosol] | several | - | EFMG_RS04120 | -
7-Aminoclonazepam transport, reversible, hypothetical reaction | 7-Aminoclonazepam [extracellular space] <=> 7-Aminoclonazepam [cytosol] | several | - | - | -
7-Amino Nitrozepam transport, reversible, hypothetical reaction | 7-Amino Nitrozepam [extracellular space] <=> 7-Amino Nitrozepam [cytosol] | several | - | - | -
Chloramphenicol transport, reversible, hypothetical reaction | Chloramphenicol [extracellular space] <=> Chloramphenicol [cytosol] | several | - | - | -
Clonazepam transport, reversible, hypothetical reaction | Clonazepam [extracellular space] <=> Clonazepam [cytosol] | several | - | - | -
Nitrosochloramphenicol transport, reversible, hypothetical reaction | Nitrosochloramphenicol [extracellular space] <=> Nitrosochloramphenicol [cytosol] | several | - | - | -
Nitrazepam transport, reversible, hypothetical reaction | Nitrazepam, Benzalin, Neozepam [extracellular space] <=> Nitrazepam, Benzalin, Neozepam [cytosol] | several | - | - | -
Copper transport via ABC system | ATP [cytosol] + Cu2+ [extracellular space] + Water [cytosol] => ADP [cytosol] + Cu2+ [cytosol] + proton [cytosol] + hydrogenphosphate [cytosol] | several | 3.6.3.4 | EFMG_RS06775 or EFMG_RS15300 or EFMG_RS11115 or EFMG_RS05585 or WP_002379171.1 or EFMG_RS07295 | -
Copper export via ATPase | ATP [cytosol] + Cu2+ [cytosol] + Water [cytosol] => ADP [cytosol] + Cu2+ [extracellular space] + proton [cytosol] + hydrogenphosphate [cytosol] | several | 3.6.3, 3.6.3.4 | EFMG_RS11115 or EFMG_RS05585 or EFMG_RS15300 or EFMG_RS06775 or EFMG_RS07295 or WP_002379171.1 | -
potassium transport via uniport reversible (facilitated diffusion) | potassium [extracellular space] <=> potassium [cytosol] | several | - | - | -
potassium proton antiporter irreversible | proton [extracellular space] + potassium [cytosol] => proton [cytosol] + potassium [extracellular space] | several | - | EFMG_RS05570 or EFMG_RS03775 | -
magnesium transport via ABC system | ATP [cytosol] + Water [cytosol] + magnesium [extracellular space] => ADP [cytosol] + proton [cytosol] + magnesium [cytosol] + hydrogenphosphate [cytosol] | several | 3.6.3.2 | - | -
magnesium transport in/out via permease (no H+) | magnesium [cytosol] <=> magnesium [extracellular space] | several | - | EFMG_RS07830 | -
D-ribose transport out via ABC system | ATP [cytosol] + Water [cytosol] + D-ribose [cytosol] => ADP [cytosol] + proton [cytosol] + hydrogenphosphate [cytosol] + D-ribose [extracellular space] | several | - | unknown genes and EFMG_RS03915 and unknown gene | -
D-ribose transport via ABC system | ATP [cytosol] + Water [cytosol] + D-ribose [extracellular space] => ADP [cytosol] + proton [cytosol] + hydrogenphosphate [cytosol] + D-ribose [cytosol] | several | 3.6.3.17 | unknown genes and EFMG_RS03915 and unknown gene) or EFMG_RS03910 | -

Subsystem: Transport, extracellular